One subsystem of BOFsensitivity_Yl (jdtibochab/sensitivityAnalysis), a genome-scale metabolic model of Yarrowia lipolytica CLIB122: 12 reactions and 13 genes.

1. alkane oxidase (C10)
   H+ + NADPH + O2 + decane ⇌ H2O + NADP+ + decanol  (cytosol)
   Genes: YALI0E25982g or YALI0B13816g

2. long-chain alcohol dehydrogenase (C10)
   NAD+ + decanol ⇌ H+ + NADH + Decanal  (cytosol)
   Genes: YALI0F09603g or YALI0D25630g or YALI0E07787g or YALI0A16379g or YALI0E15818g or YALI0D02167g or YALI0A15147g or YALI0E07766g

3. long-chain aldehyde dehydrogenase (C10)
   H2O + NAD+ + Decanal → 2 H+ + NADH + Decanoate (n-C10:0)  (cytosol)
   Genes: YALI0F09603g or YALI0D25630g or YALI0E07787g or YALI0A16379g or YALI0E15818g or YALI0D02167g or YALI0A15147g or YALI0E07766g

4. long-chain aldehyde dehydrogenase (C16)
   H2O + NAD+ + Decanal → 2 H+ + NADH + Decanoate (n-C10:0)  (cytosol)
   Genes: YALI0F09603g or YALI0D25630g or YALI0E07787g or YALI0A16379g or YALI0E15818g or YALI0D02167g or YALI0A15147g or YALI0E07766g

5. long-chain alcohol oxidase (C10)
   O2 + decanol → Hydrogen peroxide + Decanal  (cytosol)
   Genes: YALI0B14014g

6. alkane oxidase (C12)
   H+ + NADPH + O2 + dodecane ⇌ H2O + NADP+ + dodecanol  (cytosol)
   Genes: YALI0B01848g or YALI0B13816g

7. long-chain alcohol dehydrogenase (C12)
   NAD+ + dodecanol ⇌ H+ + NADH + Dodecanal  (cytosol)
   Genes: YALI0F09603g or YALI0D25630g or YALI0E07787g or YALI0A16379g or YALI0E15818g or YALI0D02167g or YALI0A15147g or YALI0E07766g

8. long-chain aldehyde dehydrogenase (C12)
   H2O + NAD+ + Dodecanal → 2 H+ + NADH + Dodecanoate (n-C12:0)  (cytosol)
   Genes: YALI0F09603g or YALI0D25630g or YALI0E07787g or YALI0A16379g or YALI0E15818g or YALI0D02167g or YALI0A15147g or YALI0E07766g

9. long-chain alcohol oxidase (C12)
   O2 + dodecanol → Hydrogen peroxide + Dodecanal  (cytosol)
   Genes: YALI0B14014g

10. alkane oxidase (C16)
   H+ + NADPH + O2 + hexadecane ⇌ H2O + NADP+ + hexadecanol  (cytosol)
   Genes: YALI0B01848g or YALI0B13816g or YALI0F01320g

11. long-chain alcohol dehydrogenase (C16)
   NAD+ + hexadecanol ⇌ H+ + NADH + Hexadecanal  (cytosol)
   Genes: YALI0F09603g or YALI0D25630g or YALI0E07787g or YALI0A16379g or YALI0E15818g or YALI0D02167g or YALI0A15147g or YALI0E07766g

12. long-chain alcohol oxidase (C16)
   O2 + hexadecanol → Hydrogen peroxide + Hexadecanal  (cytosol)
   Genes: YALI0B14014g

Genes: YALI0E25982g, YALI0B13816g, YALI0F09603g, YALI0D25630g, YALI0E07787g, YALI0A16379g, YALI0E15818g, YALI0D02167g, YALI0A15147g, YALI0E07766g, YALI0B01848g, YALI0F01320g, YALI0B14014g

Subsystem: Alkane metabolism